One subsystem of AGORA 1.03 Lactobacillus salivarius HO66, ATCC 11741, a genome-scale metabolic model of Lactobacillus salivarius HO66, ATCC 11741: 10 reactions and 13 genes.

1. Alanine dehydrogenase (EC 1.4.1.1)
   L-alanine + H2O + NAD+ <=> H+ + NADH + Ammonium + pyruvate  (cytosol)
   Genes: 525364.3.peg.235

2. Alanine Racemase, EC 5.1.1.1
   L-alanine <=> D-alanine  (cytosol)
   Genes: 525364.3.peg.379

3. D-alanine--D-alanine ligase (EC 6.3.2.4)
   2 D-alanine + ATP => ADP + D-Alanyl-D-alanine + H+ + phosphate  (cytosol)
   Genes: 525364.3.peg.1033

4. Argininosuccinate Lyase, EC 4.3.2.1
   N(omega)-(L-Arginino)succinate <=> L-argininium(1+) + Fumarate  (cytosol)
   Genes: 525364.3.peg.430

5. argininosuccinate synthase, reversible
   L-aspartate(1-) + ATP + L-citrulline <=> AMP + N(omega)-(L-Arginino)succinate + H+ + Diphosphate  (cytosol)
   Genes: 525364.3.peg.429

6. Asparagine Synthase (Glutamine-Hydrolysing), EC 6.3.5.4
   L-aspartate(1-) + ATP + L-glutamine + H2O => AMP + L-asparagine + L-glutamate(1-) + H+ + Diphosphate  (cytosol)
   Genes: 525364.3.peg.1700

7. L-Asparagine Amidohydrolase / Cyanoamino Acid Metabolism / Nitrogen Metabolism Ec:3.5.1.1 Ec:3.5.1.38
   L-asparagine + H2O => L-aspartate(1-) + Ammonium  (cytosol)
   Genes: 525364.3.peg.1154 or 525364.3.peg.1793

8. asparagine synthetase, EC 6.3.1.1, 6.3.5.4
   L-aspartate(1-) + ATP + Ammonium => AMP + L-asparagine + H+ + Diphosphate  (cytosol)
   Genes: 525364.3.peg.984

9. L-aspartase, EC 4.3.1.1
   L-aspartate(1-) => Fumarate + Ammonium  (cytosol)
   Genes: 525364.3.peg.1009

10. Aspartate Transaminase, EC 2.6.1.1
   2-Oxoglutarate + L-aspartate(1-) <=> L-glutamate(1-) + Oxaloacetate  (cytosol)
   Genes: 525364.3.peg.1548 or 525364.3.peg.434 or 525364.3.peg.728

Subsystem: Alanine and aspartate metabolism